INOSITOL PHOSPHATE METABOLISM in an organism or community that the file does not name
Subsystem of OCT_reduced_model_CF_WT_P2_Bio141 (LewisLabUCSD/iCHO3K), a genome-scale metabolic model of an organism or community that the file does not name. It holds 28 reactions and 77 genes.

1. Myo-Inositol-1-Phosphate Synthase, EC 5.5.1.4
   d-glucose 6-phosphate => 1d-myo-inositol 1-phosphate(2-)  (cytosol)
   Genes: Isyna1

2. myo-inositol 1-phosphatase, EC 3.1.3.25
   h2o + 1d-myo-inositol 1-phosphate(2-) => phosphate + myo-inositol  (cytosol)
   Genes: Impa1 or Impa2 or Mtmr1 or Mtmr2

3. 1D-Myo-Inositol-3-Phosphate Lyase (Isomerizing), EC 5.5.1.4
   d-glucose 6-phosphate => 1d-myo-inositol 3-phosphate(2-)  (cytosol)
   Genes: Isyna1

4. myo-inositol 3-phosphatase, EC 3.1.3.25
   h2o + 1d-myo-inositol 3-phosphate(2-) => phosphate + myo-inositol  (cytosol)
   Genes: Impa1 or Impa2

5. phosphatidylinositol 5-kinase
   atp c10h12n5o13p3 + 1-phosphatidyl-1d-myo-inositol(1-) => H+ + adp c10h12n5o10p2 + 1-phosphatidyl-1d-myo-inositol 5-phosphate(3-)  (cytosol)
   Genes: Pip5k1a or Pip5k1c or LOC100750926

6. phosphatidylinositol-5-phosphate 4-kinase
   atp c10h12n5o13p3 + 1-phosphatidyl-1d-myo-inositol 5-phosphate(3-) => H+ + adp c10h12n5o10p2 + phosphatidylinositol 4,5-bisphosphate  (cytosol)
   Genes: Pip4k2c or Pip4k2a or Pip4k2b

7. phosphatidylinositol-4,5-bisphosphate 5-phosphatase
   h2o + phosphatidylinositol 4,5-bisphosphate => phosphate + 1-phosphatidyl-1d-myo-inositol 4-phosphate(3-)  (cytosol)
   Genes: Inpp5b or Synj1 or Inpp5e or Inpp5j or Inpp5k or Synj2 or Ocrl

8. phosphatidylinositol 4-phosphate phospholipase C
   h2o + 1-phosphatidyl-1d-myo-inositol 4-phosphate(3-) => H+ + Diacylglycerol + 1d-myo-inositol 1,4-bisphosphate  (cytosol)
   Genes: Plcz1 or Plcd3 or Plcxd2 or Plcd1 or Plce1 or Plcg2 or Plcb4 or Plcb1 or Plcb3 or Plcg1 or Plcl1 or Plcb2 or Plch2 or Plch1 or Plcd4

9. inositol-1,4-bisphosphate 1-phosphatase, EC 3.1.3.57
   h2o + 1d-myo-inositol 1,4-bisphosphate => phosphate + 1d-myo-inositol 4-phosphate(2-)  (cytosol)
   Genes: LOC100755639 or Inpp1

10. myo-inositol 4-phosphatase, EC 3.1.3.25
   h2o + 1d-myo-inositol 4-phosphate(2-) => phosphate + myo-inositol  (cytosol)
   Genes: Impa1 or Impa2

11. phosphatidylinositol 4,5-bisphosphate phospholipase C
   h2o + phosphatidylinositol 4,5-bisphosphate => H+ + Diacylglycerol + 1d myo inositol 1 4 5 trisphosphate c6h9o15p3  (cytosol)
   Genes: Plcz1 or Plcd3 or Plcxd2 or Plch1 or Plce1 or Plcg2 or Plcb4 or Plcb1 or Plcb3 or Plcg1 or Plcl1 or Plcd4 or Plcb2 or Plch2 or Plcd1

12. inositol-1,4,5-trisphosphate 3-kinase
   atp c10h12n5o13p3 + 1d myo inositol 1 4 5 trisphosphate c6h9o15p3 => H+ + adp c10h12n5o10p2 + 1d myo inositol 1 3 4 5 tetrakisphosphate c6h8o18p4  (cytosol)
   Genes: Itpka or Itpkc or Itpkb

13. D-Myo-Inositol 1, 3, 4, 5-Tetrakisphosphate 3-Phosphohydrolase
   h2o + 1d myo inositol 1 3 4 5 tetrakisphosphate c6h8o18p4 => phosphate + 1d myo inositol 1 4 5 trisphosphate c6h9o15p3  (cytosol)
   Genes: Minpp1

14. inositol-1,3,4,5-trisphosphate 5-phosphatase
   h2o + 1d myo inositol 1 3 4 5 tetrakisphosphate c6h8o18p4 => phosphate + 1d-myo-inositol 1,3,4-trisphosphate  (cytosol)
   Genes: Inpp5d or Synj1 or Inppl1 or Inpp5j or Synj1 or Inpp5j or Inpp5b or Inpp5e or Inpp5a

15. inositol-1,3,4-trisphosphate 1-phosphatase, EC 3.1.3.57
   h2o + 1d-myo-inositol 1,3,4-trisphosphate => phosphate + 1d-myo-inositol 3,4-bisphosphate  (cytosol)
   Genes: LOC100755639 or Inpp1

16. inositol-3,4-bisphosphate 4-phosphatase, EC 3.1.3.66
   h2o + 1d-myo-inositol 3,4-bisphosphate => phosphate + 1d-myo-inositol 3-phosphate(2-)  (cytosol)
   Genes: Inpp4a or Inpp4b

17. phosphatidylinositol phospholipase C
   h2o + 1-phosphatidyl-1d-myo-inositol(1-) => H+ + Diacylglycerol + 1d-myo-inositol 1-phosphate(2-)  (cytosol)
   Genes: Plcb1 or Plcg2 or Plch1 or Plcd3 or Plcz1 or Plcd4 or Plch2 or Plcg1 or Plce1 or Plcxd2 or Plcb4 or Plcb3 or Plcl1 or Plcb2 or Plcd1

18. HMR 6545
   h2o + 1-phosphatidyl-1d-myo-inositol 3,5-bisphosphate(5-) => phosphate + 1-phosphatidyl-1d-myo-inositol 3-phosphate(3-)  (cytosol)
   Genes: Mtmr7 or Phpt1 or Mtmr1 or Mtmr2 or Tns2 or Nt5dc3 or Fig4 or Plppr5 or Nt5c or Sgpp1 or Ctdspl2 or Ptprq or Mtmr6 or Dusp11 or Ptpdc1 or Plpp7 or Sgpp2 or Mtmr14 or Inppl1 or Pmpca or Inpp5f or Nt5m or Plpp6 or Sacm1l or LOC100758361

19. phosphatidylinositol 3-phosphate 4-kinase
   atp c10h12n5o13p3 + 1-phosphatidyl-1d-myo-inositol 3-phosphate(3-) => H+ + adp c10h12n5o10p2 + 1-phosphatidyl-1d-myo-inositol 3,4-bisphosphate(5-)  (cytosol)
   Genes: LOC100750926 or Pip5k1a or Pip5k1c or Pip4k2b or Pip4k2a

20. phosphatidylinositol 3,4-bisphosphate 5-kinase
   atp c10h12n5o13p3 + 1-phosphatidyl-1d-myo-inositol 3,4-bisphosphate(5-) => H+ + adp c10h12n5o10p2 + 1-phosphatidyl-1d-myo-inositol 3,4,5-trisphosphate(7-)  (cytosol)
   Genes: LOC100750926 or Pip5k1a or Pip5k1c

21. Phosphatidylinositol-3, 4, 5-Trisphosphate 3-Phosphatase
   h2o + 1-phosphatidyl-1d-myo-inositol 3,4,5-trisphosphate(7-) => phosphate + 1-phosphatidyl-1d-myo-inositol 3,5-bisphosphate(5-)  (cytosol)
   Genes: LOC100753123 or Pten

22. ATP:1D-Myo-Inositol-Hexakisphosphate 5-Phosphotransferase
   atp c10h12n5o13p3 + Phytic acid => H+ + adp c10h12n5o10p2 + 5 diphosphoinositol pentakisphosphate c6h6o27p7  (cytosol)
   Genes: Ip6k2 or Ppip5k2 or Ip6k3 or Ppip5k1 or Ip6k1

23. 5-diphosphoinositol-1,2,3,4,6-pentakisphosphate diphosphohydrolase, EC 3.6.1.52
   h2o + 5 diphosphoinositol pentakisphosphate c6h6o27p7 => phosphate + Phytic acid  (cytosol)
   Genes: LOC100758392 or Nudt4 or LOC103158569 or Ip6k3 or Ip6k1

24. inositol-1,2,3,4,5,6-hexaphosphate 2-phosphatase
   h2o + Phytic acid => H+ + phosphate + myo-inositol 1,3,4,5,6-pentakisphosphate(10-)  (cytosol)
   Genes: Ip6k3 or Ip6k1 or LOC100758392 or Nudt4 or LOC103158569

25. inositol-1,3,4,5,6-pentakisphosphate 2-kinase
   atp c10h12n5o13p3 + myo-inositol 1,3,4,5,6-pentakisphosphate(10-) => adp c10h12n5o10p2 + Phytic acid  (cytosol)
   Genes: Ippk

26. inositol hexakisphosphate kinase, nuclear, EC 2.7.4.21
   atp c10h12n5o13p3 + Phytic acid => H+ + adp c10h12n5o10p2 + 5 diphosphoinositol pentakisphosphate c6h6o27p7  (nucleus)
   Genes: Ip6k2 or Ip6k3 or Ip6k1

27. 5-diphosphoinositol-1,2,3,4,6-pentakisphosphate diphosphohydrolase, nuclear, EC 3.6.1.52
   h2o + 5 diphosphoinositol pentakisphosphate c6h6o27p7 => phosphate + Phytic acid  (nucleus)
   Genes: Ip6k2 or Ip6k1 or Ip6k3 or Nudt4 or LOC100758392 or LOC103158569

28. diphosphoinositol-1,3,4,6-tetrakisphosphate diphosphohydrolase, nucleus
   h2o + Phytic acid => H+ + phosphate + myo-inositol 1,3,4,5,6-pentakisphosphate(10-)  (nucleus)
   Genes: Ip6k3 or Ip6k2 or Ip6k1 or LOC100758392 or LOC103158569